Purine metabolism in Streptomyces coelicolor A3(2)
Subsystem of Sco-GEM (hongzhonglu/AlphaGEM), a genome-scale metabolic model of Streptomyces coelicolor A3(2). It holds 15 reactions and 12 genes.
The model file names no subsystems; reactions are grouped by the subsystem or pathway that their identifiers have in BiGG, VMH, KEGG or MetaCyc, so a group may be only a fragment of its pathway.

1. 2',3'-cyclic-nucleotide phosphodiesterase (AMP) (rhea_27886_e), EC 3.1.4.16
   2',3'-Cyclic AMP + H2O => 3'-AMP + H+  (extracellular)
   Genes: SCO2015

2. 2',3'-cyclic-nucleotide phosphodiesterase (GMP) (rhea_27858_e), EC 3.1.4.16
   2',3'-Cyclic GMP + H2O => 3'-GMP + H+  (extracellular)
   Genes: SCO2015

3. Adenine phosphoribosyltransferase (rhea_31135_c), EC 2.4.2.7
   5-Amino-4-imidazolecarboxyamide + 5-Phospho-alpha-D-ribose 1-diphosphate => 5-Amino-1-(5-Phospho-D-ribosyl)imidazole-4-carboxamide + Diphosphate  (cytoplasm)
   Genes: apt

4. APS:ATP adenylyltransferase (APATT), EC 2.7.7.53
   ATP + Adenosine 5'-phosphosulfate => 5',5'''-diadenosinetetraphosphate + Sulfate  (cytoplasm)
   Genes: SCO1530

5. allantoicase (rhea_11016_c), EC 3.5.3.4
   Allantoate + H2O <=> (-)-Ureidoglycolate + Urea  (cytoplasm)
   Genes: alc

6. ureidoglycolate urea-lyase;ureidoglycolate lyase (rhea_11301_c), EC 4.3.2.3
   (-)-Ureidoglycolate <=> Glyoxylate + Urea  (cytoplasm)
   Genes: SCO0346 or SCO2850

7. guanosine nucleosidase;guanosine deaminase (rhea_30771_c), EC 3.2.2.1
   H2O + Guanosine => D-Ribose + Guanine  (cytoplasm)
   Genes: SCO3779

8. nucleoside-diphosphate kinase (ATP:IDP) (rhea_30347_c), EC 2.7.4.6
   ATP + IDP <=> ADP + ITP  (cytoplasm)
   Genes: ndk

9. 5'-nucleotidase (XMP) (rhea_28530_e), EC 3.1.3.5
   H2O + Xanthosine 5'-phosphate <=> Phosphate + Xanthosine  (extracellular)
   Genes: SCO4152

10. 5'-nucleotidase (IMP) (rhea_27718_e), EC 3.1.3.5
   H2O + IMP <=> Inosine + Phosphate  (extracellular)
   Genes: SCO4152

11. 5'-nucleotidase (dAMP) (rhea_29371_e), EC 3.1.3.5
   dAMP + H2O => Deoxyadenosine + Phosphate  (extracellular)
   Genes: SCO4152

12. 5'-nucleotidase (dGMP) (rhea_29379_e), EC 3.1.3.5
   dGMP + H2O => Deoxyguanosine + Phosphate  (extracellular)
   Genes: SCO4152

13. Ureidoglycine aminohydrolase (rhea_25241_c)
   H2O + (S)-Ureidoglycine => Ammonium + (-)-Ureidoglycolate  (cytoplasm)

14. urate:oxygen oxidoreductase (rhea_21368_c), EC 1.7.3.3
   5-Hydroxyisourate + Hydrogen peroxide => H2O + O2 + Urate  (cytoplasm)
   Genes: SCO6211

15. allantoin transport in via proton symport (ALLTNt2r)
   Allantoin [extracellular] + H+ [extracellular] <=> Allantoin [cytoplasm] + H+ [cytoplasm]
   Genes: SCO6417 or SCO7500

Genes: SCO2015, apt, SCO1530, alc, SCO3779, ndk, SCO4152, SCO0346, SCO2850, SCO6211, SCO6417, SCO7500